One subsystem of modelCM (egreen18/LrGG_GEM), a genome-scale metabolic model of an organism or community that the file does not name: 17 reactions and 11 genes.
The model file names no subsystems; reactions are grouped by the subsystem or pathway that their identifiers have in BiGG, VMH, KEGG or MetaCyc, so a group may be only a fragment of its pathway.

1. Acetyl-CoA C-acetyltransferase, EC 2.3.1.9
   2 Acetyl-CoA <-> Coenzyme A + Acetoacetyl-CoA  (cytosol)
   Genes: LGG_RS08850
   Note: BioCyc: META:ACETYL-COA-ACETYLTRANSFER-RXN
BioPath Reaction: RXN00225;RXN01163
MetaNetX (MNX) Equation: MNXR341
KEGG Reaction: R00238
RHEA: 21036;21037;21038;21039
UniPathway Reaction: UCR00238;UER00101

2. Acetyl-CoA C-acyltransferase (butanoyl-CoA) (r), EC 2.3.1.9
   Acetyl-CoA + Butanoyl-CoA <-> Coenzyme A + 3-Oxohexanoyl-CoA  (cytosol)
   Genes: LGG_RS08850
   Note: BioCyc: META:RXN-12565
BioPath Reaction: RXN00254
MetaNetX (MNX) Equation: MNXR343
RHEA: 31111;31112;31113;31114
KEGG Reaction: R01177

3. Acetyl-CoA carboxylase, EC 6.4.1.2
   ATP + Bicarbonate + Acetyl-CoA -> ADP + Phosphate + H+ + Malonyl-CoA  (cytosol)
   Genes: LGG_RS10175 or LGG_RS09240 or LGG_RS10160 or LGG_RS10165 or (LGG_RS10160 and LGG_RS10165) or (LGG_RS10155 and LGG_RS10160 and LGG_RS10165)
   Note: BioCyc: META:ACETYL-COA-CARBOXYLTRANSFER-RXN
MetaNetX (MNX) Equation: MNXR358
KEGG Reaction: R00742
RHEA: 11308;11309;11310;11311
UniPathway Reaction: UCR00742;UER00711

4. Malonyl-CoA-ACP transacylase, EC 2.3.1.86
   Acyl carrier protein + Malonyl-CoA <-> Coenzyme A + Malonyl-[acyl-carrier protein]  (cytosol)
   Genes: LGG_RS07965 or lcl_NC_013198_1_prot_WP_014569915_1_2068 or (LGG_RS07965 and lcl_NC_013198_1_prot_WP_014569915_1_2068)
   Note: BioCyc: META:MALONYL-COA-ACP-TRANSACYL-RXN
MetaNetX (MNX) Equation: MNXR35619
KEGG Reaction: R01626

5. Fatty acid biosynthesis (n-C12:0)
   14 H+ + 10 Nicotinamide adenine dinucleotide phosphate - reduced + Acetoacetyl-ACP + 4 Malonyl-[acyl-carrier protein] -> 5 H2O + 10 Nicotinamide adenine dinucleotide phosphate + 4 CO2 + 4 Acyl carrier protein + Dodecanoyl-ACP (n-C12:0ACP)  (cytosol)
   Genes: LGG_RS04245
   Note: MetaNetX (MNX) Equation: MNXR55121

6. Acetyl-CoA ACP transacylase, EC 2.3.1.86
   Acyl carrier protein + Acetyl-CoA <-> Coenzyme A + Acetyl-ACP  (cytosol)
   Genes: LGG_RS10205 or (LGG_RS07965 and LGG_RS10205)
   Note: BioCyc: META:ACP-S-ACETYLTRANSFER-RXN
MetaNetX (MNX) Equation: MNXR35617
KEGG Reaction: R01624

7. Beta-ketoacyl-ACP synthase, EC 2.3.1.86
   H+ + Malonyl-[acyl-carrier protein] + Acetyl-ACP -> CO2 + Acyl carrier protein + Acetoacetyl-ACP  (cytosol)
   Genes: LGG_RS10205 or unknown gene
   Note: BioCyc: META:3-OXOACYL-ACP-SYNTH-BASE-RXN
MetaNetX (MNX) Equation: MNXR83172
KEGG Reaction: R04355

8. Fatty acid biosynthesis (n-C14:0)
   17 H+ + 12 Nicotinamide adenine dinucleotide phosphate - reduced + Acetoacetyl-ACP + 5 Malonyl-[acyl-carrier protein] -> 6 H2O + 12 Nicotinamide adenine dinucleotide phosphate + 5 CO2 + 5 Acyl carrier protein + Myristoyl-ACP (n-C14:0ACP)  (cytosol)
   Genes: LGG_RS04245
   Note: MetaNetX (MNX) Equation: MNXR47350

9. Fatty acid biosynthesis (n-C14:1)
   16 H+ + 11 Nicotinamide adenine dinucleotide phosphate - reduced + Acetoacetyl-ACP + 5 Malonyl-[acyl-carrier protein] -> 6 H2O + 11 Nicotinamide adenine dinucleotide phosphate + 5 CO2 + 5 Acyl carrier protein + Cis-tetradec-7-enoyl-[acyl-carrier protein] (n-C14:1)  (cytosol)
   Genes: LGG_RS04245
   Note: MetaNetX (MNX) Equation: MNXR47351

10. Fatty acid biosynthesis (n-C16:0)
   20 H+ + 14 Nicotinamide adenine dinucleotide phosphate - reduced + Acetoacetyl-ACP + 6 Malonyl-[acyl-carrier protein] -> 7 H2O + 14 Nicotinamide adenine dinucleotide phosphate + 6 CO2 + 6 Acyl carrier protein + Palmitoyl-ACP (n-C16:0ACP)  (cytosol)
   Genes: LGG_RS04245
   Note: MetaNetX (MNX) Equation: MNXR47352

11. Fatty acid biosynthesis (n-C16:1)
   19 H+ + 13 Nicotinamide adenine dinucleotide phosphate - reduced + Acetoacetyl-ACP + 6 Malonyl-[acyl-carrier protein] -> 7 H2O + 13 Nicotinamide adenine dinucleotide phosphate + 6 CO2 + 6 Acyl carrier protein + Cis-hexadec-9-enoyl-[acyl-carrier protein] (n-C16:1)  (cytosol)
   Genes: LGG_RS04245
   Note: MetaNetX (MNX) Equation: MNXR81847

12. Fatty acid biosynthesis (n-C18:1)
   22 H+ + 15 Nicotinamide adenine dinucleotide phosphate - reduced + Acetoacetyl-ACP + 7 Malonyl-[acyl-carrier protein] -> 8 H2O + 15 Nicotinamide adenine dinucleotide phosphate + 7 CO2 + 7 Acyl carrier protein + Cis-octadec-11-enoyl-[acyl-carrier protein] (n-C18:1)  (cytosol)
   Genes: LGG_RS04245
   Note: MetaNetX (MNX) Equation: MNXR81849

13. 3-hydroxy-myristoyl-ACP synthesis
   2 H+ + Nicotinamide adenine dinucleotide phosphate - reduced + Malonyl-[acyl-carrier protein] + Dodecanoyl-ACP (n-C12:0ACP) -> Nicotinamide adenine dinucleotide phosphate + CO2 + Acyl carrier protein + (R)-3-Hydroxytetradecanoyl-[acyl-carrier protein]  (cytosol)
   Genes: LGG_RS04245 or LGG_RS10205 or (LGG_RS10185 and LGG_RS10205)
   Note: MetaNetX (MNX) Equation: MNXR69295

14. Beta-ketoacyl-ACP synthase (2), EC 2.3.1.180
   H+ + Malonyl-[acyl-carrier protein] + Acetyl-CoA -> Coenzyme A + CO2 + Acetoacetyl-ACP  (cytosol)
   Genes: LGG_RS10205
   Note: BioCyc: META:2.3.1.180-RXN
MetaNetX (MNX) Equation: MNXR3153
KEGG Reaction: R10707

15. Malonyl-ACP decarboxylase, EC 4.1.1.87
   H+ + Malonyl-[acyl-carrier protein] -> CO2 + Acetyl-ACP  (cytosol)
   Genes: LGG_RS10205
   Note: BioCyc: META:MALONYL-ACPDECARBOX-RXN
MetaNetX (MNX) Equation: MNXR3381
KEGG Reaction: R09482

16. Acyl-CoA dehydrogenase (tetradecanoyl-CoA), EC 1.3.99.3
   Flavin adenine dinucleotide oxidized + Tetradecanoyl-CoA (n-C14:0CoA) <-> Flavin adenine dinucleotide reduced + Trans-Tetradec-2-enoyl-CoA  (cytosol)
   Note: RHEA: 28358;28359;28360;28361
MetaNetX (MNX) Equation: MNXR81476
KEGG Reaction: R03990

17. 3-cis-2-trans-enoyl-CoA isomerase, EC 5.3.3.8
   Tetradecenoyl-CoA (n-C14:1CoA) <-> Trans-Tetradec-2-enoyl-CoA  (cytosol)
   Note: MetaNetX (MNX) Equation: MNXR69942

Subsystem: Membrane Lipid Metabolism